# Phosphonate and phosphinate metabolism - Oryza sativa japonica (Japanese rice) (RAPDB)
KEGG pathway dosa00440
Organism: Oryza sativa japonica (Japanese rice) (RAPDB) (Eukaryotes > Plants > Monocots > Grass family)
Projected from a reference pathway through KEGG orthologs, so not all of it need apply to this organism.
Class: Metabolism > Metabolism of other amino acids

Natural products containing carbon-phosphorous bonds, so-called C-P compounds, are derivatives of phosphonate and phosphinate with substitution of alkyl group for hydrogen of phosphorus-hydrogen bonds. C-P compounds have been found in many organisms, but only protists and bacteria, mostly Actinobacteria, have biosynthetic capacity. A common reaction in the biosynthetic pathway is C-P bond forming reaction from phosphoenolpyruvate (PEP) to phosphonopyruvate (PnPy) catalyzed by PEP phosphomutase. 2-Aminoethylphosphonate (AEP) is the most abundant C-P compound in the natural world. AEP derivatives include phosphonoprotein, phosphonoglycan, and phosphonolipid. Other known C-P compounds are bioactive substances used in medicine (antibiotics) and agriculture (herbicide) such as fosfomycin, FR-33289, rhizocticin, and bialaphos.

Reactions
* 2-Aminoethylphosphonate => CMP-2-aminoethylphosphonate. CTP + 2-Aminoethylphosphonate <=> Diphosphate + CMP-2-aminoethylphosphonate (R04247, EC 2.7.7.14). Catalysed by ethanolamine-phosphate cytidylyltransferase: (RAP-DB) Os10g0387000 (Os10g0387000), (RAP-DB) Os12g0121300 (Os12g0121300).
* CMP-2-aminoethylphosphonate => Diacylglyceryl-2-aminoethylphosphonate. CMP-2-aminoethylphosphonate + 1,2-Diacyl-sn-glycerol <=> CMP + Diacylglyceryl-2-aminoethylphosphonate (R04920, EC 2.7.8.1). Catalysed by ethanolaminephosphotransferase: Os02g0119800, Os06g0204400.
* N-Trimethyl-2-aminoethylphosphonate => CMP-N-trimethyl-2-aminoethylphosphonate. CTP + N-Trimethyl-2-aminoethylphosphonate <=> Diphosphate + CMP-N-trimethyl-2-aminoethylphosphonate (R02590, EC 2.7.7.15). Catalysed by choline-phosphate cytidylyltransferase: (RAP-DB) Os02g0173500 (Os02g0173500), Os08g0161800, (RAP-DB) Os10g0578900 (Os10g0578900).
